1496.6004.PATRIC.KEGGprot.bhi (csbl/cdifficile_diet_interactions): Pentose and glucuronate interconversions
Organism: an organism or community that the file does not name
8 reactions and 16 genes.
The model file names no subsystems; reactions are grouped by the subsystem or pathway that their identifiers have in BiGG, VMH, KEGG or MetaCyc, so a group may be only a fragment of its pathway.
Gene identifiers with a prefix, such as cdf:CD630_30640, appear to be sequence matches in KEGG and can belong to other species.

reaction | equation | compartment | EC | gene rule | PMID
D-xylose aldose-ketose-isomerase | alpha-D-Xylose ⇌ D-Lyxulose | cytosol | 5.3.1.5 | cdf:CD630_30640 | -
2,3-cis-polyol(DPN) dehydrogenase (C3-5) | Xylitol + NAD ⇌ NADH + H+ + D-Lyxulose | cytosol | 1.1.1.9 | cdc:CD196_2134 or cdf:CD630_23240 or cdf:CD630_04900 or cdf:CD630_23230 | -
Xylulokinase | ATP + D-Lyxulose ⇌ ADP + H+ + D-Xylulose5-phosphate | cytosol | 2.7.1.17 | cdf:CD630_30650 | -
L-ribulose-5-phosphate 4-epimerase | L-ribulose-5-phosphate ⇌ D-Xylulose5-phosphate | cytosol | 5.1.3.4 | cdf:CD630_22780 | -
D-Altronate Hydro-Lyase (2-Dehydro-3-Deoxy-D-Gluconate-Forming) | D-Altronate → 2-keto-3-deoxygluconate + H2O | cytosol | 4.2.1.7 | cdf:CD630_28710 or cdf:CD630_30020 or cdf:CD630_28720 or cdf:CD630_30030 | -
2,5-dioxopentanoate:NADP+ 5-oxidoreductase | 2,5-Dioxopentanoate + H2O + NADP ⇌ NADPH + 2-Oxoglutarate + 2 H+ | cytosol | 1.2.1.26, 1.2.1.3 | cdf:CD630_22060 | -
GALU | UTP + Glucose-1-phosphate ⇌ PPi + UDP-glucose | cytosol | 2.7.7.9 | cdf:CD630_34880 or cdf:CD630_27150 | -
2-Dehydro-3-Deoxy-D-Pentonate Glycolaldehyde-Lyase (Pyruvate-Forming) | 2-Dehydro-3-deoxy-D-xylonate ⇌ Glycolaldehyde + Pyruvate | cytosol | 4.1.2.28 | lrs:PX52LOC_00995 or cdf:CD630_30000 | -